Metabolic pathways - Labilibaculum antarcticum (part 8 of 8)
KEGG pathway mbas01100
Organism: Labilibaculum antarcticum (Prokaryotes > Bacteria > Bacteroidota > Labilibaculum)
Genes are placed on KEGG's reference pathway by orthology. The organism may not use every step.

## Further reactions
* 5-Dehydro-4-deoxy-D-glucuronate <=> (4S)-4,6-Dihydroxy-2,5-dioxohexanoate (R04383, EC 5.3.1.17). Catalysed by 4-deoxy-L-threo-5-hexosulose-uronate ketol-isomerase: ALGA_0105.
* 4-Deoxy-L-threo-hex-4-enopyranuronate <=> 5-Dehydro-4-deoxy-D-glucuronate (R13196, EC 4.2.99.25). Catalysed by unsaturated pyranuronate lyase: ALGA_3307.
* Cardiolipin <=> Phosphatidylglycerol. 2 Phosphatidylglycerol <=> Cardiolipin + Glycerol (R07390, EC 2.7.8.-). Catalysed by cardiolipin synthase A/B: ALGA_1404.
* D-Glucose 6-phosphate <=> D-Glucose. ATP + D-Glucose <=> ADP + D-Glucose 6-phosphate (R00299, EC 2.7.1.2). Catalysed by glucokinase: ALGA_0460, ALGA_0563, ALGA_1601, ALGA_1795, ALGA_2990, ALGA_4420.
* D-Glucose 6-phosphate <=> D-Fructose 6-phosphate (R00771, EC 5.3.1.9). Catalysed by glucose-6-phosphate isomerase: ALGA_1304.
* Lactosylceramide <=> Glucosylceramide. Lactosylceramide + H2O <=> Glucosylceramide + D-Galactose (R03355, EC 3.2.1.23). Catalysed by beta-galactosidase: ALGA_0066, ALGA_0085, ALGA_0093, ALGA_0306, ALGA_0415, ALGA_0432, ALGA_0433, ALGA_0448, ALGA_0450, ALGA_0687, ALGA_0693, ALGA_0695, ALGA_0697, ALGA_0699, ALGA_0920, ALGA_0929, ALGA_2074, ALGA_2226, ALGA_2428, ALGA_2775, ALGA_2816, ALGA_2873, ALGA_3445, ALGA_4106, ALGA_4182.
* Lactosylceramide sulfate <=> Gangliotriaosylceramide-II3 sulfate. Gangliotriaosylceramide-II3 sulfate + H2O <=> Lactosylceramide sulfate + N-Acetyl-D-galactosamine (R12963, EC 3.2.1.52). Catalysed by hexosaminidase: ALGA_0562, ALGA_1596, ALGA_3336.
* Lactosylceramide <=> Lactosylceramide sulfate. Lactosylceramide sulfate + H2O <=> Lactosylceramide + Sulfate (R12961, EC 3.1.6.8). Catalysed by arylsulfatase A: ALGA_0422, ALGA_0443, ALGA_2741.
* Glutathione <=> Cys-Gly. Glutathione + H2O <=> Cys-Gly + L-Glutamate (R00494, EC 3.4.19.13). Catalysed by gamma-glutamyltranspeptidase / glutathione hydrolase: ALGA_0198, ALGA_2334.
* Cys-Gly <=> Glycine + L-Cysteine. Cys-Gly + H2O <=> L-Cysteine + Glycine (R00899, EC 3.4.11.1, 3.4.11.2, 3.4.13.-). Catalysed by leucyl aminopeptidase: ALGA_2028; aminopeptidase N: ALGA_3038; dipeptidase D: ALGA_0594.
* Glutathione <=> (5-L-Glutamyl)-L-amino acid. Glutathione + L-Amino acid <=> Cys-Gly + (5-L-Glutamyl)-L-amino acid (R01262, EC 2.3.2.2). Catalysed by gamma-glutamyltranspeptidase / glutathione hydrolase: ALGA_0198, ALGA_2334.
* R-S-Glutathione <=> R-S-Cysteinylglycine. R-S-Glutathione + H2O <=> R-S-Cysteinylglycine + L-Glutamate (R03916, EC 2.3.2.2). Catalysed by gamma-glutamyltranspeptidase / glutathione hydrolase: ALGA_0198, ALGA_2334.
* R-S-Cysteinylglycine <=> S-Substituted L-cysteine. R-S-Cysteinylglycine + H2O <=> S-Substituted L-cysteine + Glycine (R04951, EC 3.4.11.1, 3.4.11.2, 3.4.13.-). Catalysed by leucyl aminopeptidase: ALGA_2028; aminopeptidase N: ALGA_3038; dipeptidase D: ALGA_0594.
* Glutathione disulfide <=> Glutathione. Hydrogen peroxide + 2 Glutathione <=> Glutathione disulfide + 2 H2O (R00274, EC 1.11.1.9). Catalysed by glutathione peroxidase: ALGA_1728, ALGA_2995.
* L-Fucono-1,5-lactone <=> L-Fuconate. L-Fucono-1,5-lactone + H2O <=> L-Fuconate (R10689, EC 3.1.1.120). Catalysed by L-fucono-1,5-lactonase: ALGA_0098.
* Nitroalkane <=> Nitrite. Ethylnitronate + Oxygen + Reduced FMN <=> Acetaldehyde + Nitrite + FMN + H2O (R00025, EC 1.13.12.16). Catalysed by nitronate monooxygenase: ALGA_4046.
* 4-Hydroxy-2-oxoglutarate <=> Glyoxylate. 4-Hydroxy-2-oxoglutarate <=> Pyruvate + Glyoxylate (R00470, EC 4.1.3.42). Catalysed by 2-dehydro-3-deoxyphosphogluconate aldolase / (4S)-4-hydroxy-2-oxoglutarate aldolase: ALGA_2223, ALGA_2492.
* L-Asparagine <=> L-Aspartate. ATP + L-Aspartate + Ammonia <=> AMP + Diphosphate + L-Asparagine (R00483, EC 6.3.1.1). Catalysed by aspartate--ammonia ligase: ALGA_3202.
* L-Asparagine <=> L-Aspartate. L-Asparagine + H2O <=> L-Aspartate + Ammonia (R00485, EC 3.5.1.1). Catalysed by L-asparaginase: ALGA_2215; L-asparaginase / beta-aspartyl-peptidase: ALGA_2890.
* L-Asparagine <=> L-Aspartate. ATP + L-Aspartate + L-Glutamine + H2O <=> AMP + Diphosphate + L-Asparagine + L-Glutamate (R00578, EC 6.3.5.4). Catalysed by asparagine synthase (glutamine-hydrolysing): ALGA_4331, ALGA_4404.
* ITP <=> IMP. ITP + H2O <=> IMP + Diphosphate (R00720, EC 3.6.1.66). Catalysed by XTP/dITP diphosphohydrolase: ALGA_1696.
* ITP <=> IDP. ATP + IDP <=> ADP + ITP (R00722, EC 2.7.4.6). Catalysed by nucleoside-diphosphate kinase: ALGA_2806.
* Ethanol <=> Acetaldehyde. Ethanol + NADP+ <=> Acetaldehyde + NADPH + H+ (R00746, EC 1.1.1.2). Catalysed by alcohol dehydrogenase (NADP+): ALGA_2754, ALGA_2756.
* Mannitol <=> D-Fructose. Mannitol + NAD+ <=> D-Fructose + NADH + H+ (R00868, EC 1.1.1.67). Catalysed by mannitol 2-dehydrogenase: ALGA_3510.
* Dolichyl phosphate D-mannose <=> GDP-mannose + Dolichyl phosphate. GDP-mannose + Dolichyl phosphate <=> GDP + Dolichyl phosphate D-mannose (R01009, EC 2.4.1.83). Catalysed by dolichol-phosphate mannosyltransferase: ALGA_2320.
* Butanoylphosphate <=> Butanoyl-CoA. Butanoyl-CoA + Orthophosphate <=> CoA + Butanoylphosphate (R01174, EC 2.3.1.19). Catalysed by phosphate butyryltransferase: ALGA_3610.
* O-Acetyl-L-homoserine <=> L-Homocysteine. O-Acetyl-L-homoserine + Hydrogen sulfide <=> L-Homocysteine + Acetate (R01287, EC 2.5.1.49). Catalysed by O-acetylhomoserine (thiol)-lyase: ALGA_2310.
* 2-Oxosuccinamate <=> Oxaloacetate. 2-Oxosuccinamate + H2O <=> Oxaloacetate + Ammonia (R00348, EC 3.5.1.3). Catalysed by omega-amidase: ALGA_1630, ALGA_3584.
* Acyl-[acyl-carrier protein] <=> trans-2,3-Dehydroacyl-[acyl-carrier protein]. Acyl-[acyl-carrier protein] + NADP+ <=> trans-2,3-Dehydroacyl-[acyl-carrier protein] + NADPH + H+ (R01404, EC 1.3.1.10). Catalysed by enoyl-[acyl-carrier protein] reductase I: ALGA_0636.
* 1,4-beta-D-Xylan <=> D-Xylose. D-Xylose + 1,4-beta-D-Xylan <=> 1,4-beta-D-Xylan + H2O (R01433, EC 3.2.1.37). Catalysed by xylan 1,4-beta-xylosidase: ALGA_1459.
* D-Xylose <=> D-Xylulose (R01432, EC 5.3.1.5). Catalysed by xylose isomerase: ALGA_4253.
* Cob(I)alamin <=> Cobamide coenzyme. ATP + Cob(I)alamin <=> Triphosphate + Cobamide coenzyme (R01492, EC 2.5.1.17). Catalysed by cob(I)alamin adenosyltransferase: ALGA_0811.
* Deoxycytidine <=> dCMP. dCMP + H2O <=> Deoxycytidine + Orthophosphate (R01664, EC 3.1.3.5). Catalysed by 5'-nucleotidase: ALGA_2134, ALGA_2468; 5'/3'-nucleotidase: ALGA_2707; 5'-nucleotidase / UDP-sugar diphosphatase: ALGA_0523.
* Deoxycytidine <=> dCMP. ATP + Deoxycytidine <=> ADP + dCMP (R01666, EC 2.7.1.74). Catalysed by deoxyadenosine/deoxycytidine kinase: ALGA_1486, ALGA_1487.
* Butanoylphosphate <=> Butanoic acid. ATP + Butanoic acid <=> ADP + Butanoylphosphate (R01688, EC 2.7.2.7). Catalysed by butyrate kinase: ALGA_1551, ALGA_3122, ALGA_3867.
* Butanoic acid <=> Butanoyl-CoA. Butanoyl-CoA + Acetate <=> Butanoic acid + Acetyl-CoA (R01179, EC 2.8.3.8). Catalysed by acetate CoA/acetoacetate CoA-transferase alpha subunit: ALGA_2253; acetate CoA/acetoacetate CoA-transferase beta subunit: ALGA_2262.
* Pyridoxal <=> Pyridoxamine. Pyridoxamine + H2O + Oxygen <=> Pyridoxal + Ammonia + Hydrogen peroxide (R01710, EC 1.4.3.5). Catalysed by pyridoxamine 5'-phosphate oxidase: ALGA_3188.
* Pyridoxal <=> Pyridoxine. Pyridoxine + Oxygen <=> Pyridoxal + Hydrogen peroxide (R01711, EC 1.4.3.5). Catalysed by pyridoxamine 5'-phosphate oxidase: ALGA_3188.
* (R)-S-Lactoylglutathione <=> (R)-Lactate. (R)-S-Lactoylglutathione + H2O <=> Glutathione + (R)-Lactate (R01736, EC 3.1.2.6). Catalysed by hydroxyacylglutathione hydrolase: ALGA_2339.
* O-Acetyl-L-homoserine <=> L-Homoserine. Acetyl-CoA + L-Homoserine <=> CoA + O-Acetyl-L-homoserine (R01776, EC 2.3.1.31). Catalysed by homoserine O-acetyltransferase/O-succinyltransferase: ALGA_2311.
* O-Acetyl-L-homoserine <=> L-Homocysteine. O-Acetyl-L-homoserine + Thiosulfate + Thioredoxin + H+ <=> L-Homocysteine + Sulfite + Thioredoxin disulfide + Acetate (R02026). Catalysed by O-acetylhomoserine (thiol)-lyase: ALGA_2310.
* Mannitol <=> D-Mannitol 1-phosphate. D-Mannitol 1-phosphate + H2O <=> Mannitol + Orthophosphate (R02167, EC 3.1.3.22). Catalysed by mannitol-1-/sugar-/sorbitol-6-/2-deoxyglucose-6-phosphatase: ALGA_1281.
* (S)-Lactaldehyde <=> (S)-Lactate. (S)-Lactaldehyde + NAD+ + H2O <=> (S)-Lactate + NADH + H+ (R01446, EC 1.2.1.22). Catalysed by lactaldehyde dehydrogenase / glycolaldehyde dehydrogenase: ALGA_0549.
* Arachidonate <=> Phosphatidylcholine. Phosphatidylcholine + H2O <=> 1-Acyl-sn-glycero-3-phosphocholine + Arachidonate (R01317, EC 3.1.1.4). Catalysed by phospholipase A1/A2: ALGA_1543.
* Nicotinamide-beta-riboside <=> Nicotinamide. Nicotinamide-beta-riboside + Orthophosphate <=> Nicotinamide + alpha-D-Ribose 1-phosphate (R02294, EC 2.4.2.1). Catalysed by purine-nucleoside phosphorylase: ALGA_2208.
* Nicotinamide-beta-riboside <=> Nicotinamide D-ribonucleotide. Nicotinamide D-ribonucleotide + H2O <=> Nicotinamide-beta-riboside + Orthophosphate (R02323, EC 3.1.3.5). Catalysed by 5'-nucleotidase: ALGA_2134, ALGA_2468; 5'/3'-nucleotidase: ALGA_2707; 5'-nucleotidase / UDP-sugar diphosphatase: ALGA_0523.
* Nicotinamide D-ribonucleotide <=> NAD+. ATP + Nicotinamide D-ribonucleotide <=> Diphosphate + NAD+ (R00137, EC 2.7.7.18). Catalysed by nicotinate-nucleotide adenylyltransferase: ALGA_2649.
* Deoxycytidine <=> Deoxyuridine. Deoxycytidine + H2O <=> Deoxyuridine + Ammonia (R02485, EC 3.5.4.5). Catalysed by cytidine deaminase: ALGA_0893.
* Deoxyuridine <=> dUMP. ATP + Deoxyuridine <=> ADP + dUMP (R02099, EC 2.7.1.21). Catalysed by thymidine kinase: ALGA_2374.
* Deoxyuridine <=> dUMP. dUMP + H2O <=> Deoxyuridine + Orthophosphate (R02102, EC 3.1.3.5). Catalysed by 5'-nucleotidase: ALGA_2134, ALGA_2468; 5'/3'-nucleotidase: ALGA_2707; 5'-nucleotidase / UDP-sugar diphosphatase: ALGA_0523.
* Deoxyuridine <=> Uracil. Deoxyuridine + Orthophosphate <=> Uracil + 2-Deoxy-D-ribose 1-phosphate (R02484, EC 2.4.2.3, 2.4.2.1). Catalysed by uridine phosphorylase: ALGA_0115; purine-nucleoside phosphorylase: ALGA_2208.
* (R)-S-Lactoylglutathione <=> Methylglyoxal. (R)-S-Lactoylglutathione <=> Glutathione + Methylglyoxal (R02530, EC 4.4.1.5). Catalysed by lactoylglutathione lyase: ALGA_0474.
* beta-D-Fructose 6-phosphate <=> alpha-D-Glucose 6-phosphate. alpha-D-Glucose 6-phosphate <=> beta-D-Fructose 6-phosphate (R02740, EC 5.3.1.9). Catalysed by glucose-6-phosphate isomerase: ALGA_1304.
* 2-Deoxy-D-ribose 1-phosphate <=> 2-Deoxy-D-ribose 5-phosphate (R02749, EC 5.4.2.7). Catalysed by phosphopentomutase: ALGA_3737.
* 2-Deoxy-D-ribose 5-phosphate <=> D-Glyceraldehyde 3-phosphate. 2-Deoxy-D-ribose 5-phosphate <=> D-Glyceraldehyde 3-phosphate + Acetaldehyde (R01066, EC 4.1.2.4). Catalysed by deoxyribose-phosphate aldolase: ALGA_1777.
* 3-Oxoacyl-[acyl-carrier protein] <=> (3R)-3-Hydroxyacyl-[acyl-carrier protein]. (3R)-3-Hydroxyacyl-[acyl-carrier protein] + NADP+ <=> 3-Oxoacyl-[acyl-carrier protein] + NADPH + H+ (R02767, EC 1.1.1.100). Catalysed by 3-oxoacyl-[acyl-carrier protein] reductase: ALGA_1202, ALGA_3397, ALGA_3751, ALGA_4143.
* (3R)-3-Hydroxyacyl-[acyl-carrier protein] <=> trans-2,3-Dehydroacyl-[acyl-carrier protein]. (3R)-3-Hydroxyacyl-[acyl-carrier protein] <=> trans-2,3-Dehydroacyl-[acyl-carrier protein] + H2O (R10208, EC 4.2.1.59). Catalysed by 3-hydroxyacyl-[acyl-carrier-protein] dehydratase: ALGA_4160; UDP-3-O-[3-hydroxymyristoyl] N-acetylglucosamine deacetylase / 3-hydroxyacyl-[acyl-carrier-protein] dehydratase: ALGA_2038.
* UDP-N-acetylmuramoyl-L-alanine <=> UDP-N-acetylmuramoyl-L-alanyl-D-glutamate. ATP + UDP-N-acetylmuramoyl-L-alanine + D-Glutamate <=> ADP + Orthophosphate + UDP-N-acetylmuramoyl-L-alanyl-D-glutamate (R02783, EC 6.3.2.9). Catalysed by UDP-N-acetylmuramoylalanine--D-glutamate ligase: ALGA_2286.
* UDP-N-acetylmuramoyl-L-alanyl-gamma-D-glutamyl-L-lysine <=> UDPMurNAc(oyl-L-Ala-D-gamma-Glu-L-Lys-D-Ala-D-Ala). ATP + UDP-N-acetylmuramoyl-L-alanyl-gamma-D-glutamyl-L-lysine + D-Alanyl-D-alanine <=> ADP + Orthophosphate + UDPMurNAc(oyl-L-Ala-D-gamma-Glu-L-Lys-D-Ala-D-Ala) (R04573, EC 6.3.2.10). Catalysed by Alr-MurF fusion protein: ALGA_2375; UDP-N-acetylmuramoyl-tripeptide--D-alanyl-D-alanine ligase: ALGA_0996.
* UDPMurNAc(oyl-L-Ala-D-gamma-Glu-L-Lys-D-Ala-D-Ala) <=> MurAc(oyl-L-Ala-D-gamma-Glu-L-Lys-D-Ala-D-Ala)-diphospho-undecaprenol. UDPMurNAc(oyl-L-Ala-D-gamma-Glu-L-Lys-D-Ala-D-Ala) + di-trans,poly-cis-Undecaprenyl phosphate <=> UMP + MurAc(oyl-L-Ala-D-gamma-Glu-L-Lys-D-Ala-D-Ala)-diphospho-undecaprenol (R05629, EC 2.7.8.13). Catalysed by phospho-N-acetylmuramoyl-pentapeptide-transferase: ALGA_2285.
* MurAc(oyl-L-Ala-D-gamma-Glu-L-Lys-D-Ala-D-Ala)-diphospho-undecaprenol <=> Undecaprenyl-diphospho-N-acetylmuramoyl-(N-acetylglucosamine)-L-alanyl-gamma-D-glutamyl-L-lysyl-D-alanyl-D-alanine. MurAc(oyl-L-Ala-D-gamma-Glu-L-Lys-D-Ala-D-Ala)-diphospho-undecaprenol + UDP-N-acetyl-alpha-D-glucosamine <=> Undecaprenyl-diphospho-N-acetylmuramoyl-(N-acetylglucosamine)-L-alanyl-gamma-D-glutamyl-L-lysyl-D-alanyl-D-alanine + UDP (R05662, EC 2.4.1.227). Catalysed by UDP-N-acetylglucosamine--N-acetylmuramyl-(pentapeptide) pyrophosphoryl-undecaprenol N-acetylglucosamine transferase: ALGA_2288.
* XTP <=> Xanthosine 5'-phosphate. XTP + H2O <=> Xanthosine 5'-phosphate + Diphosphate (R02720, EC 3.6.1.66). Catalysed by XTP/dITP diphosphohydrolase: ALGA_1696.
* Pantetheine <=> Pantetheine 4'-phosphate. ATP + Pantetheine <=> ADP + Pantetheine 4'-phosphate (R02971, EC 2.7.1.33). Catalysed by type III pantothenate kinase: ALGA_2300, ALGA_2679.
* 3-Mercaptolactate <=> Mercaptopyruvate. 3-Mercaptolactate + NAD+ <=> Mercaptopyruvate + NADH + H+ (R03104, EC 1.1.1.27). Catalysed by L-lactate dehydrogenase: ALGA_0746.
* UDP-N-acetylmuramoyl-L-alanine <=> UDP-N-acetylmuramate. ATP + UDP-N-acetylmuramate + L-Alanine <=> ADP + Orthophosphate + UDP-N-acetylmuramoyl-L-alanine (R03193, EC 6.3.2.8). Catalysed by UDP-N-acetylmuramate--alanine ligase: ALGA_2289.
* 2',3'-Cyclic AMP <=> 3'-AMP. 2',3'-Cyclic AMP + H2O <=> 3'-AMP (R03537, EC 3.1.4.16). Catalysed by 2',3'-cyclic-nucleotide 2'-phosphodiesterase / 3'-nucleotidase: ALGA_1572.
* 3'-AMP <=> Adenosine. 3'-AMP + H2O <=> Adenosine + Orthophosphate (R01562, EC 3.1.3.6). Catalysed by 2',3'-cyclic-nucleotide 2'-phosphodiesterase / 3'-nucleotidase: ALGA_1572; 5'/3'-nucleotidase: ALGA_2707.
* 2',3'-Cyclic UMP <=> 3'-UMP. 2',3'-Cyclic UMP + H2O <=> 3'-UMP (R03538, EC 3.1.4.16). Catalysed by 2',3'-cyclic-nucleotide 2'-phosphodiesterase / 3'-nucleotidase: ALGA_1572.
* 3'-UMP <=> Uridine. 3'-UMP + H2O <=> Uridine + Orthophosphate (R01877, EC 3.1.3.6). Catalysed by 2',3'-cyclic-nucleotide 2'-phosphodiesterase / 3'-nucleotidase: ALGA_1572; 5'/3'-nucleotidase: ALGA_2707.
* Carbamate <=> Carbamoyl phosphate. ATP + Carbamate <=> ADP + Carbamoyl phosphate (R01395, EC 2.7.2.2, 6.3.5.5). Catalysed by carbamate kinase: ALGA_3239; carbamoyl-phosphate synthase large subunit: ALGA_3631, ALGA_4032; carbamoyl-phosphate synthase small subunit: ALGA_4033.
* D-Allose 6-phosphate <=> D-Allulose 6-phosphate (R09030, EC 5.3.1.6). Catalysed by ribose 5-phosphate isomerase B: ALGA_1816.
* L-Selenocysteine <=> L-Alanine + Hydrogen selenide. L-Selenocysteine + Reduced acceptor <=> Hydrogen selenide + L-Alanine + Acceptor (R03599, EC 4.4.1.16). Catalysed by cysteine desulfurase / selenocysteine lyase: ALGA_2045.
* Hydrogen selenide <=> Selenophosphoric acid. ATP + Hydrogen selenide + H2O <=> AMP + Selenophosphoric acid + Orthophosphate (R03595, EC 2.7.9.3). Catalysed by selenide, water dikinase: ALGA_2139.
* Linoleate <=> Phosphatidylcholine. Phosphatidylcholine + H2O <=> 1-Acyl-sn-glycero-3-phosphocholine + Linoleate (R07064, EC 3.1.1.4). Catalysed by phospholipase A1/A2: ALGA_1543.
* Glutaminyl-tRNA <=> L-Glutamine. ATP + L-Glutamine + tRNA(Gln) <=> AMP + Diphosphate + Glutaminyl-tRNA (R03652, EC 6.1.1.18). Catalysed by glutaminyl-tRNA synthetase: ALGA_1969.
* Phylloquinone <=> Phylloquinol. Phylloquinone + NADH + H+ <=> Phylloquinol + NAD+ (R03816, EC 1.6.5.2). Catalysed by NAD(P)H dehydrogenase (quinone): ALGA_3812.
* 2',3'-Cyclic CMP <=> 3'-CMP. 2',3'-Cyclic CMP + H2O <=> 3'-CMP (R03929, EC 3.1.4.16). Catalysed by 2',3'-cyclic-nucleotide 2'-phosphodiesterase / 3'-nucleotidase: ALGA_1572.
* 3'-CMP <=> Cytidine. 3'-CMP + H2O <=> Cytidine + Orthophosphate (R02370, EC 3.1.3.6). Catalysed by 2',3'-cyclic-nucleotide 2'-phosphodiesterase / 3'-nucleotidase: ALGA_1572; 5'/3'-nucleotidase: ALGA_2707.
* Globoside <=> alpha-D-Galactosyl-(1->4)-beta-D-galactosyl-(1->4)-beta-D-glucosyl-(1<->1)-ceramide. alpha-D-Galactosyl-(1->4)-beta-D-galactosyl-(1->4)-beta-D-glucosyl-(1<->1)-ceramide + N-Acetyl-D-galactosamine <=> Globoside + H2O (R04184, EC 3.2.1.52). Catalysed by hexosaminidase: ALGA_0562, ALGA_1596, ALGA_3336.
* alpha-D-Galactosyl-(1->4)-beta-D-galactosyl-(1->4)-beta-D-glucosyl-(1<->1)-ceramide <=> Lactosylceramide. alpha-D-Galactosyl-(1->4)-beta-D-galactosyl-(1->4)-beta-D-glucosyl-(1<->1)-ceramide + H2O <=> D-Galactose + Lactosylceramide (R03618, EC 3.2.1.22). Catalysed by alpha-galactosidase: ALGA_0682.
* 2-Methylbut-2-enoyl-CoA <=> (S)-2-Methylbutanoyl-CoA. (S)-2-Methylbutanoyl-CoA + Acceptor <=> 2-Methylbut-2-enoyl-CoA + Reduced acceptor (R03172, EC 1.3.8.1). Catalysed by butyryl-CoA dehydrogenase: ALGA_2264.
* N-Acetyl-D-galactosaminyl-(N-acetylneuraminyl)-D-galactosyl-D-glucosylceramide <=> GM3. N-Acetyl-D-galactosaminyl-(N-acetylneuraminyl)-D-galactosyl-D-glucosylceramide + H2O <=> GM3 + N-Acetyl-D-galactosamine (R04586, EC 3.2.1.52). Catalysed by hexosaminidase: ALGA_0562, ALGA_1596, ALGA_3336.
* L-Selenocystathionine <=> Selenohomocysteine. L-Selenocystathionine + H2O <=> Selenohomocysteine + Ammonia + Pyruvate (R04941, EC 4.4.1.13). Catalysed by cysteine-S-conjugate beta-lyase: ALGA_2393.
* Selenohomocysteine <=> L-Selenomethionine. Selenohomocysteine + 5-Methyltetrahydropteroyltri-L-glutamate <=> L-Selenomethionine + Tetrahydropteroyltri-L-glutamate (R09365, EC 2.1.1.13). Catalysed by 5-methyltetrahydrofolate--homocysteine methyltransferase: ALGA_2313.
* L-Selenomethionine <=> Selenomethionyl-tRNA(Met). ATP + L-Selenomethionine + tRNA(Met) <=> AMP + Diphosphate + Selenomethionyl-tRNA(Met) (R04773, EC 6.1.1.10). Catalysed by methionyl-tRNA synthetase: ALGA_0771.
* D-Urobilinogen <=> Bilirubin beta-diglucuronide. Bilirubin beta-diglucuronide + 2 H2O + 3 Reduced acceptor <=> D-Urobilinogen + 2 D-Glucuronate + 3 Acceptor (R04979, EC 3.2.1.31). Catalysed by beta-glucuronidase: ALGA_0043.
* GA2 <=> Lactosylceramide. GA2 + H2O <=> Lactosylceramide + N-Acetyl-D-galactosamine (R03492, EC 3.2.1.52). Catalysed by hexosaminidase: ALGA_0562, ALGA_1596, ALGA_3336.
* 2',3'-Cyclic GMP <=> Guanosine 3'-phosphate. 2',3'-Cyclic GMP + H2O <=> Guanosine 3'-phosphate (R05135, EC 3.1.4.16). Catalysed by 2',3'-cyclic-nucleotide 2'-phosphodiesterase / 3'-nucleotidase: ALGA_1572.
* Guanosine 3'-phosphate <=> Guanosine. Guanosine 3'-phosphate + H2O <=> Guanosine + Orthophosphate (R02148, EC 3.1.3.6). Catalysed by 2',3'-cyclic-nucleotide 2'-phosphodiesterase / 3'-nucleotidase: ALGA_1572; 5'/3'-nucleotidase: ALGA_2707.
* Chloroacetic acid <=> Glycolate. Chloroacetic acid + H2O <=> Glycolate + Hydrochloric acid (R05287, EC 3.8.1.2). Catalysed by 2-haloacid dehalogenase: ALGA_0311.
* L-Allothreonine <=> Glycine. L-Allothreonine <=> Glycine + Acetaldehyde (R06171, EC 4.1.2.48). Catalysed by threonine aldolase: ALGA_2984.
* 1-(1-Alkenyl)-sn-glycero-3-phosphoethanolamine <=> O-1-Alk-1-enyl-2-acyl-sn-glycero-3-phosphoethanolamine. O-1-Alk-1-enyl-2-acyl-sn-glycero-3-phosphoethanolamine + H2O <=> 1-(1-Alkenyl)-sn-glycero-3-phosphoethanolamine + Carboxylate (R07379, EC 3.1.1.4). Catalysed by phospholipase A1/A2: ALGA_1543.
* (R)-Lipoate <=> Lipoyl-AMP. ATP + (R)-Lipoate <=> Diphosphate + Lipoyl-AMP (R07770, EC 6.3.1.20). Catalysed by lipoate---protein ligase: ALGA_1780.
* Linamarin <=> Acetone cyanohydrin. Linamarin + H2O <=> Acetone cyanohydrin + beta-D-Glucose (R10040, EC 3.2.1.21). Catalysed by beta-glucosidase: ALGA_0072, ALGA_0092, ALGA_0924, ALGA_0927, ALGA_1266, ALGA_1464, ALGA_1736, ALGA_2499, ALGA_2730, ALGA_2731, ALGA_2779, ALGA_2875, ALGA_3571, ALGA_3572, ALGA_4286.
* (S)-2-Aminobutanoate <=> 2-Oxobutanoate. (S)-2-Aminobutanoate + 2-Oxoglutarate <=> 2-Oxobutanoate + L-Glutamate (R10991, EC 2.6.1.42). Catalysed by branched-chain amino acid aminotransferase: ALGA_1700, ALGA_2887.
* (S)-2-Aminobutanoate <=> gamma-L-Glutamyl-L-2-aminobutyrate. ATP + L-Glutamate + (S)-2-Aminobutanoate <=> ADP + Orthophosphate + gamma-L-Glutamyl-L-2-aminobutyrate (R10993, EC 6.3.2.2). Catalysed by glutamate---cysteine ligase: ALGA_4225.
* (R)-Lipoate <=> Enzyme N6-(lipoyl)lysine. ATP + (R)-Lipoate + [Lipoyl-carrier protein]-L-lysine <=> Protein N6-(lipoyl)lysine + AMP + Diphosphate (R11143, EC 6.3.1.20). Catalysed by lipoate---protein ligase: ALGA_1780.
* Dextran <=> Isomaltose (R11309, EC 3.2.1.11). Catalysed by dextranase: ALGA_4112.
* H. pylori KDO2-lipid IVA <=> Stearoyl-KDO2-lipid IVA. Octadecanoyl-[acyl-carrier protein] + H. pylori KDO2-lipid IVA <=> Stearoyl-KDO2-lipid IVA + Acyl-carrier protein (R12193, EC 2.3.1.-). Catalysed by Kdo2-lipid IVA lauroyltransferase/acyltransferase: ALGA_0993.
* (R)-Lipoate <=> Lipoylprotein. ATP + (R)-Lipoate + Glycine cleavage system H <=> Lipoylprotein + AMP + Diphosphate (R12433, EC 6.3.1.20). Catalysed by lipoate---protein ligase: ALGA_1780.
* Dihydrolipoate <=> Dihydrolipoyl-AMP. ATP + Dihydrolipoate <=> Dihydrolipoyl-AMP + Diphosphate (R12434). Catalysed by lipoate---protein ligase: ALGA_1780.
* Daidzin <=> Daidzein. Daidzin + H2O <=> Daidzein + beta-D-Glucose (R13051, EC 3.2.1.21). Catalysed by beta-glucosidase: ALGA_0072, ALGA_0092, ALGA_0924, ALGA_0927, ALGA_1266, ALGA_1464, ALGA_1736, ALGA_2499, ALGA_2730, ALGA_2731, ALGA_2779, ALGA_2875, ALGA_3571, ALGA_3572, ALGA_4286.
* Acyl-[acyl-carrier protein] + Malonyl-[acyl-carrier protein] <=> 3-Oxoacyl-[acyl-carrier protein] + CO2 + Acyl-carrier protein (R02768, EC 2.3.1.179, 2.3.1.41). Catalysed by 3-oxoacyl-[acyl-carrier-protein] synthase I: ALGA_4144, ALGA_4168; 3-oxoacyl-[acyl-carrier-protein] synthase II: ALGA_2243, ALGA_4210.

## Other genes on the map
* ALGA_1221: cytochrome c oxidase cbb3-type subunit III [K00406]
* ALGA_1220: cytochrome c oxidase cbb3-type subunit IV [K00407]
* ALGA_1750: F-type H+-transporting ATPase subunit a [K02108]
* ALGA_1748: F-type H+-transporting ATPase subunit b [K02109]
* ALGA_1749: F-type H+-transporting ATPase subunit c [K02110]
* ALGA_1746: F0F1 ATP synthase subunit alpha [K02111; EC 7.1.2.2, 7.2.2.1]
* ALGA_1731: F0F1 ATP synthase subunit beta [K02112; EC 7.1.2.2, 7.2.2.1]
* ALGA_1747: F-type H+-transporting ATPase subunit delta [K02113]
* ALGA_1730: F-type H+-transporting ATPase subunit epsilon [K02114]
* ALGA_1745: F-type H+-transporting ATPase subunit gamma [K02115]
* ALGA_1229: cytochrome C oxidase subunit I [K02274; EC 7.1.1.9]
* ALGA_1232: cytochrome c oxidase subunit II [K02275; EC 7.1.1.9]
* ALGA_1230: cytochrome C oxidase subunit III [K02276; EC 7.1.1.9]
* ALGA_1231: hypothetical protein [K02277; EC 7.1.1.9]
* ALGA_3398: transporter [K02431; EC 5.1.3.29]
* ALGA_0462: hypothetical protein [K02564; EC 3.5.99.6]
* ALGA_0565: glucosamine-6-phosphate isomerase [K02564; EC 3.5.99.6]
* ALGA_1598: glucosamine-6-phosphate deaminase [K02564; EC 3.5.99.6]
* ALGA_2155: glucosamine-6-phosphate deaminase [K02564; EC 3.5.99.6]
* ALGA_0194: hypothetical protein [K02843; EC 2.4.99.24]
* ALGA_2283: hypothetical protein [K03587; EC 3.4.16.4]
* ALGA_2081: NADH dehydrogenase [K03885; EC 1.6.5.9]
* ALGA_1935: penicillin-binding protein [K05366; EC 2.4.99.28, 3.4.16.4]
* ALGA_3338: hypothetical protein [K05366; EC 2.4.99.28, 3.4.16.4]
* ALGA_2863: penicillin-binding protein 1C [K05367; EC 2.4.99.28]
* ALGA_1311: penicillin-binding protein 2 [K05515; EC 3.4.16.4]
* ALGA_0962: D-alanyl-D-alanine carboxypeptidase/D-alanyl-D-alanine-endopeptidase [K07259; EC 3.4.16.4, 3.4.21.-]
* ALGA_1219: bifunctional cbb3-type cytochrome c oxidase subunit I/II [K15862; EC 7.1.1.9]

## Modules complete in this genome
* Lysine biosynthesis, DAP aminotransferase pathway, aspartate => lysine (M00527)
* Valine/isoleucine biosynthesis, pyruvate => valine / 2-oxobutanoate => isoleucine (M00019)
* Cysteine biosynthesis, serine => cysteine (M00021)
* Tryptophan biosynthesis, chorismate => tryptophan (M00023)
* Tetrahydrofolate biosynthesis, GTP => THF (M00126)
* C10-C20 isoprenoid biosynthesis, bacteria (M00364)
* Histidine biosynthesis, PRPP => histidine (M00026)
* Ornithine biosynthesis, glutamate => ornithine (M00028)
* Adenine ribonucleotide biosynthesis, IMP => ADP,ATP (M00049)
* Guanine ribonucleotide biosynthesis, IMP => GDP,GTP (M00050)
* De novo pyrimidine biosynthesis, glutamine (+ PRPP) => UMP (M00051)
* Pyrimidine ribonucleotide biosynthesis, UMP => UDP/UTP,CDP/CTP (M00052)
* Cytochrome c oxidase, cbb3-type (M00156)
* Deoxyribonucleotide biosynthesis, ADP/GDP/CDP/UDP => dATP/dGTP/dCTP/dUTP (M00053)
* beta-Oxidation, acyl-CoA synthesis (M00086)
* CMP-KDO biosynthesis, ribulose-5P => CMP-KDO (M00063)
* Histidine degradation, histidine => N-formiminoglutamate => glutamate (M00045)
* Citrate cycle, first carbon oxidation, oxaloacetate => 2-oxoglutarate (M00010)
* Citrate cycle, second carbon oxidation, 2-oxoglutarate => oxaloacetate (M00011)
* Glycolysis, core module involving three-carbon compounds (M00002)
* Gluconeogenesis, oxaloacetate => fructose-6P (M00003)
* PRPP biosynthesis, ribose-5P => PRPP (M00005)
* Glycolysis (Embden-Meyerhof pathway), glucose => pyruvate (M00001)
* NAD biosynthesis, aspartate => quinolinate => NAD (M00115)
* Pentose phosphate pathway, non-oxidative phase, fructose-6P => ribose-5P (M00007)
* Citrate cycle (TCA cycle, Krebs cycle) (M00009)
* Proline biosynthesis, glutamate => proline (M00015)
* Threonine biosynthesis, aspartate => homoserine => threonine (M00018)
* Coenzyme A biosynthesis, pantothenate => CoA (M00120)
* Heme biosynthesis, plants and bacteria, glutamate => heme (M00121)
* Cobalamin biosynthesis, cobyrinate a,c-diamide => cobalamin (M00122)
* Biotin biosynthesis, pimeloyl-ACP/CoA => biotin (M00123)
* Assimilatory sulfate reduction, sulfate => H2S (M00176)
* Isoleucine biosynthesis, pyruvate => 2-oxobutanoate (M00535)
* Cytochrome c oxidase, prokaryotes (M00155)
* Glycine cleavage system (M00621)
* Galactose degradation, Leloir pathway, galactose => alpha-D-glucose-1P (M00632)
* UDP-Gal biosynthesis, Gal => UDP-Gal (M00554)
* Isoleucine biosynthesis, threonine => 2-oxobutanoate => isoleucine (M00570)
* Pimeloyl-ACP biosynthesis, BioC-BioH pathway, malonyl-ACP => pimeloyl-ACP (M00572)
* Galacturonate degradation, bacteria, galacturonate => pyruvate + glyceraldehyde-3P (M00631)
* F-type ATPase, prokaryotes and chloroplasts (M00157)
* Phosphate acetyltransferase-acetate kinase pathway, acetyl-CoA => acetate (M00579)
* Leucine biosynthesis, 2-oxoisovalerate => 2-oxoisocaproate (M00432)
* Fatty acid biosynthesis, elongation (M00083)
* CAM (Crassulacean acid metabolism), dark (M00168)
* Pyruvate oxidation, pyruvate => acetyl-CoA (M00307)
* Phosphatidylethanolamine (PE) biosynthesis, PA => PS => PE (M00093)
* CAM (Crassulacean acid metabolism), light (M00169)
* Nitrogen fixation, nitrogen => ammonia (M00175)
* Arginine biosynthesis, ornithine => arginine (M00844)
* dTDP-L-Rha biosynthesis, Glc-1P => dTDP-L-Rha (M00793)
* Lipoic acid biosynthesis, plants and bacteria, octanoyl-ACP => dihydrolipoyl-E2/H (M00881)
* Proline degradation, proline => glutamate (M00970)
* Proline metabolism (M00972)
* Thiamine biosynthesis, archaea, AIR (+ NAD+) => TMP/TPP (M00896)
* GDP-L-Fuc biosynthesis, GDP-Man => GDP-L-Fuc (M01016)
* UDP-GalNAcA biosynthesis, UDP-GlcNAc => UDP-GalNAcA (M01036)
* UDP-GlcA/GalA biosynthesis, UDP-Glc => UDP-GlcA => UDP-GalA (M00999)
* GDP-L-Col biosynthesis, GDP-Man => GDP-L-Col (M01017)
* UDP-ManNAcA biosynthesis, UDP-GlcNAc => UDP-ManNAcA (M01014)
* GDP-Man biosynthesis, Fru-6P => GDP-Man (M01000)

## Related pathways
* Glycolysis / Gluconeogenesis; Citrate cycle (TCA cycle); Pentose phosphate pathway; Pentose and glucuronate interconversions; Fructose and mannose metabolism; Galactose metabolism; Ascorbate and aldarate metabolism; Fatty acid biosynthesis; Fatty acid degradation; Ubiquinone and other terpenoid-quinone biosynthesis; Oxidative phosphorylation; Arginine biosynthesis; Purine metabolism; Pyrimidine metabolism; Alanine, aspartate and glutamate metabolism; Glycine, serine and threonine metabolism; Monobactam biosynthesis; Cysteine and methionine metabolism; Valine, leucine and isoleucine degradation; Valine, leucine and isoleucine biosynthesis; Lysine biosynthesis; Lysine degradation; Penicillin and cephalosporin biosynthesis; Arginine and proline metabolism; Carbapenem biosynthesis; Histidine metabolism; Tyrosine metabolism; Phenylalanine metabolism; Benzoate degradation; Tryptophan metabolism; Phenylalanine, tyrosine and tryptophan biosynthesis; Novobiocin biosynthesis; beta-Alanine metabolism; Taurine and hypotaurine metabolism; Selenocompound metabolism; Cyanoamino acid metabolism; D-Amino acid metabolism; Glutathione metabolism; Starch and sucrose metabolism; Other glycan degradation; Amino sugar and nucleotide sugar metabolism; Streptomycin biosynthesis; Polyketide sugar unit biosynthesis; Acarbose and validamycin biosynthesis; Lipopolysaccharide biosynthesis; O-Antigen nucleotide sugar biosynthesis; O-Antigen repeat unit biosynthesis; Exopolysaccharide biosynthesis; Peptidoglycan biosynthesis; Teichoic acid biosynthesis; Glycerolipid metabolism; Inositol phosphate metabolism; Glycerophospholipid metabolism; Ether lipid metabolism; alpha-Linolenic acid metabolism; Sphingolipid metabolism; Pyruvate metabolism; Chloroalkane and chloroalkene degradation; Aminobenzoate degradation; Glyoxylate and dicarboxylate metabolism; Nitrotoluene degradation; Propanoate metabolism; Styrene degradation; Butanoate metabolism; C5-Branched dibasic acid metabolism; One carbon pool by folate; Methane metabolism; Carbon fixation by Calvin cycle; Other carbon fixation pathways; Thiamine metabolism; Riboflavin metabolism; Vitamin B6 metabolism; Nicotinate and nicotinamide metabolism; Pantothenate and CoA biosynthesis; Biotin metabolism; Lipoic acid metabolism; Folate biosynthesis; Porphyrin metabolism; Terpenoid backbone biosynthesis; Pinene, camphor and geraniol degradation; Sesquiterpenoid and triterpenoid biosynthesis; Nitrogen metabolism; Sulfur metabolism; Caprolactam degradation; Degradation of flavonoids; Biosynthesis of various plant secondary metabolites
